KBase model GCF_000283655.1: Streptomycin biosynthesis
Organism: Azospirillum lipoferum 4B
7 reactions and 11 genes.
The model file names no subsystems; reactions are grouped by the subsystem or pathway that their identifiers have in BiGG, VMH, KEGG or MetaCyc, so a group may be only a fragment of its pathway.

1. dTTP:alpha-D-glucose-1-phosphate thymidylyltransferase, EC 2.7.7.24
   Glucose-1-phosphate + TTP <=> PPi + dTDPglucose  (cytosol)
   Genes: AZOLI_RS29925

2. dTDPglucose 4,6-hydro-lyase, EC 4.2.1.46
   dTDPglucose => H2O + dTDP-4-oxo-6-deoxy-D-glucose  (cytosol)
   Genes: AZOLI_RS16230 and AZOLI_RS25935 and AZOLI_RS29935

3. dTDP-4-dehydro-6-deoxy-D-glucose 3,5-epimerase, EC 5.1.3.13
   dTDP-4-oxo-6-deoxy-D-glucose <=> dTDP-4-oxo-L-rhamnose  (cytosol)
   Genes: AZOLI_RS29450 and AZOLI_RS29940

4. dTDP-6-deoxy-L-mannose:NADP+ 4-oxidoreductase, EC 1.1.1.133
   NADP + dTDP-rhamnose <=> NADPH + H+ + dTDP-4-oxo-L-rhamnose  (cytosol)
   Genes: AZOLI_RS29930

5. 1D-myo-Inositol 3-phosphate phosphohydrolase, EC 3.1.3.25
   H2O + Inositol 3-phosphate => Phosphate + L-Inositol  (cytosol)
   Genes: AZOLI_RS03450 and AZOLI_RS05885

6. myo-Inositol:NAD+ 2-oxidoreductase, EC 1.1.1.18
   NAD + L-Inositol <=> NADH + H+ + 2-Inosose  (cytosol)
   Genes: AZOLI_RS15560

7. ATP:D-glucose 6-phosphotransferase, EC 2.7.1.1, 2.7.1.2
   ATP + D-Glucose <=> ADP + H+ + D-glucose-6-phosphate  (cytosol)
   Genes: AZOLI_RS00710

Genes: AZOLI_RS29450, AZOLI_RS29940, AZOLI_RS16230, AZOLI_RS25935, AZOLI_RS29935, AZOLI_RS15560, AZOLI_RS29925, AZOLI_RS03450, AZOLI_RS05885, AZOLI_RS00710, AZOLI_RS29930